A KEGG organism pathway
Organism: Chamaea fasciata (wrentit) (Eukaryotes > Animals > Birds > Passeriformes)
Projected from a reference pathway through KEGG orthologs, so not all of it need apply to this organism.
Only part of this genome's gene assignments is listed here.

Reaction sequence 1 (genes listed for only part of it)
Step 1: D-Fructose 6-phosphate + D-Glyceraldehyde 3-phosphate <=> D-Erythrose 4-phosphate + D-Xylulose 5-phosphate (R01067, EC 2.2.1.1). Catalysed by transketolase: TKT (136296286).
Step 2: D-Erythrose 4-phosphate + D-Fructose 6-phosphate <=> Sedoheptulose 7-phosphate + D-Glyceraldehyde 3-phosphate. Sedoheptulose 7-phosphate + D-Glyceraldehyde 3-phosphate <=> D-Erythrose 4-phosphate + D-Fructose 6-phosphate (R08575, EC 2.2.1.2). Catalysed by transaldolase: TALDO1 (136292166).
Step 3: Sedoheptulose 7-phosphate + D-Glyceraldehyde 3-phosphate <=> D-Ribose 5-phosphate + D-Xylulose 5-phosphate (R01641, EC 2.2.1.1). Catalysed by transketolase: TKT.
Step 4: D-Xylulose 5-phosphate <=> D-Ribulose 5-phosphate. Reaction R01529.
Step 5: D-Ribulose 5-phosphate <=> D-Ribose 5-phosphate. D-Ribose 5-phosphate <=> D-Ribulose 5-phosphate (R01056, EC 5.3.1.6). Catalysed by ribose 5-phosphate isomerase A: RPIA (136290932).

Reaction sequence 2
Step 1: beta-D-Glucose 6-phosphate <=> D-Glucono-1,5-lactone 6-phosphate. beta-D-Glucose 6-phosphate + NADP+ <=> D-Glucono-1,5-lactone 6-phosphate + NADPH + H+ (R02736, EC 1.1.1.363, 1.1.1.49). Catalysed by hexose-6-phosphate dehydrogenase: H6PD (136300498).
Step 2: D-Glucono-1,5-lactone 6-phosphate <=> 6-Phospho-D-gluconate. D-Glucono-1,5-lactone 6-phosphate + H2O <=> 6-Phospho-D-gluconate (R02035, EC 3.1.1.31). Catalysed by hexose-6-phosphate dehydrogenase: H6PD.
Step 3: 6-Phospho-D-gluconate <=> D-Ribulose 5-phosphate. 6-Phospho-D-gluconate + NADP+ <=> D-Ribulose 5-phosphate + CO2 + NADPH + H+ (R01528, EC 1.1.1.44). Catalysed by 6-phosphogluconate dehydrogenase: PGD (136300650). Alternatively: 6-Phospho-D-gluconate + NAD+ <=> D-Ribulose 5-phosphate + CO2 + NADH + H+ (R10221, EC 1.1.1.343). Catalysed by 6-phosphogluconate dehydrogenase: PGD.

Reaction sequence 3 (genes listed for only part of it)
Step 1: CO2 + D-Ribulose 1,5-bisphosphate <=> 3-Phospho-D-glycerate. Reaction R00024.
Step 2: 3-Phospho-D-glycerate <=> 3-Phospho-D-glyceroyl phosphate. ATP + 3-Phospho-D-glycerate <=> ADP + 3-Phospho-D-glyceroyl phosphate (R01512, EC 2.7.2.3). Catalysed by phosphoglycerate kinase: PGK1 (136300254).
Step 3: 3-Phospho-D-glyceroyl phosphate <=> D-Glyceraldehyde 3-phosphate. D-Glyceraldehyde 3-phosphate + Orthophosphate + NAD+ <=> 3-Phospho-D-glyceroyl phosphate + NADH + H+ (R01061, EC 1.2.1.12). Catalysed by glyceraldehyde 3-phosphate dehydrogenase (phosphorylating): GAPDH (136284948).
Step 4: D-Glyceraldehyde 3-phosphate <=> Glycerone phosphate (R01015, EC 5.3.1.1). Catalysed by triosephosphate isomerase (TIM): TPI1 (136284930).
Step 5: D-Glyceraldehyde 3-phosphate + Glycerone phosphate <=> D-Fructose 1,6-bisphosphate. D-Fructose 1,6-bisphosphate <=> Glycerone phosphate + D-Glyceraldehyde 3-phosphate (R01068, EC 4.1.2.13). Catalysed by fructose-bisphosphate aldolase, class I: 136288544, ALDOC (136299927), ALDOA (136305584).
Step 6: D-Fructose 1,6-bisphosphate <=> D-Fructose 6-phosphate. D-Fructose 1,6-bisphosphate + H2O <=> D-Fructose 6-phosphate + Orthophosphate (R00762, EC 3.1.3.11). Catalysed by fructose-1,6-bisphosphatase I: 136288488.
Step 7: D-Fructose 6-phosphate + D-Glyceraldehyde 3-phosphate <=> D-Erythrose 4-phosphate + D-Xylulose 5-phosphate. Reaction R01067 (TKT), as in step 1 of reaction sequence 1.
Step 8: D-Erythrose 4-phosphate + Glycerone phosphate <=> Sedoheptulose 1,7-bisphosphate. Sedoheptulose 1,7-bisphosphate <=> Glycerone phosphate + D-Erythrose 4-phosphate (R01829, EC 4.1.2.13). Catalysed by fructose-bisphosphate aldolase, class I: 136288544, ALDOC, ALDOA.
Step 9: From the product of step 7: D-Erythrose 4-phosphate + D-Fructose 6-phosphate <=> Sedoheptulose 7-phosphate + D-Glyceraldehyde 3-phosphate. Reaction R08575 (TALDO1), as in step 2 of reaction sequence 1.
Step 10: From the product of step 8: Sedoheptulose 1,7-bisphosphate <=> Sedoheptulose 7-phosphate. Reaction R01845.
Step 11: Sedoheptulose 7-phosphate + D-Glyceraldehyde 3-phosphate <=> D-Ribose 5-phosphate + D-Xylulose 5-phosphate. Reaction R01641 (TKT), as in step 3 of reaction sequence 1.
Step 12: D-Ribose 5-phosphate <=> D-Ribulose 5-phosphate. Reaction R01056 (RPIA), as in step 5 of reaction sequence 1.
Step 13: From the product of step 11: D-Xylulose 5-phosphate <=> D-Ribulose 5-phosphate. Reaction R01529.
Step 14: D-Ribulose 5-phosphate <=> D-Ribulose 1,5-bisphosphate. Reaction R01523.

Reaction sequence 4 (genes listed for only part of it)
Step 1: beta-D-Glucose 6-phosphate <=> D-Glucono-1,5-lactone 6-phosphate. Reaction R02736 (H6PD), as in step 1 of reaction sequence 2.
Step 2: D-Glucono-1,5-lactone 6-phosphate <=> 6-Phospho-D-gluconate. Reaction R02035 (H6PD), as in step 2 of reaction sequence 2.
Step 3: 6-Phospho-D-gluconate <=> D-Ribulose 5-phosphate. Reaction R01528 (PGD), as in step 3 of reaction sequence 2. Alternatively: Reaction R10221 (PGD), as in step 3 of reaction sequence 2.
Step 4: D-Ribulose 5-phosphate <=> D-Xylulose 5-phosphate. Reaction R01529.
Step 5: From the product of step 3: D-Ribulose 5-phosphate <=> D-Ribose 5-phosphate. Reaction R01056 (RPIA), as in step 5 of reaction sequence 1.
Step 6: D-Ribose 5-phosphate + D-Xylulose 5-phosphate <=> Sedoheptulose 7-phosphate + D-Glyceraldehyde 3-phosphate. Reaction R01641 (TKT), as in step 3 of reaction sequence 1.
Step 7: Sedoheptulose 7-phosphate + D-Glyceraldehyde 3-phosphate <=> D-Erythrose 4-phosphate + D-Fructose 6-phosphate. Reaction R08575 (TALDO1), as in step 2 of reaction sequence 1.
Step 8: D-Erythrose 4-phosphate + D-Xylulose 5-phosphate <=> D-Fructose 6-phosphate + D-Glyceraldehyde 3-phosphate. Reaction R01067 (TKT), as in step 1 of reaction sequence 1.
Step 9: D-Fructose 6-phosphate <=> alpha-D-Glucose 6-phosphate. alpha-D-Glucose 6-phosphate <=> D-Fructose 6-phosphate (R13199, EC 5.3.1.9). Catalysed by glucose-6-phosphate isomerase: GPI (136296113).
Step 10: alpha-D-Glucose 6-phosphate <=> beta-D-Glucose 6-phosphate (R02739, EC 5.3.1.9). Catalysed by glucose-6-phosphate isomerase: GPI.

Further reactions
* Acetyl-CoA <=> Malonyl-CoA. ATP + Acetyl-CoA + HCO3- <=> ADP + Orthophosphate + Malonyl-CoA (R00742, EC 6.4.1.2). Catalysed by acetyl-CoA carboxylase / biotin carboxylase 2: ACACB (136298599); acetyl-CoA carboxylase / biotin carboxylase 1: ACACA (136299931).
* 3-Hydroxypropionyl-CoA <=> Propenoyl-CoA. 3-Hydroxypropionyl-CoA <=> Propenoyl-CoA + H2O (R03045, EC 4.2.1.17). Catalysed by enoyl-CoA hydratase: ECHS1 (136294190); enoyl-CoA hydratase / 3-hydroxyacyl-CoA dehydrogenase / 3,2-trans-enoyl-CoA isomerase: EHHADH (136295524); enoyl-CoA hydratase / long-chain 3-hydroxyacyl-CoA dehydrogenase: HADHA (136287434).
* Propanoyl-CoA <=> (S)-Methylmalonyl-CoA. ATP + Propanoyl-CoA + HCO3- <=> ADP + Orthophosphate + (S)-Methylmalonyl-CoA (R01859, EC 6.4.1.3). Catalysed by propionyl-CoA carboxylase alpha subunit: PCCA (136285345); propionyl-CoA carboxylase beta subunit: PCCB (136295514).
* (R)-Methylmalonyl-CoA <=> Succinyl-CoA (R00833, EC 5.4.99.2). Catalysed by methylmalonyl-CoA mutase: MMUT (136287379).
* Succinate <=> Fumarate. Quinone + Succinate <=> Hydroquinone + Fumarate (R02164, EC 1.3.5.1). Catalysed by succinate dehydrogenase (ubiquinone) flavoprotein subunit: SDHA (136290707); succinate dehydrogenase (ubiquinone) iron-sulfur subunit: SDHB (136300640); succinate dehydrogenase (ubiquinone) cytochrome b560 subunit: 136303075; succinate dehydrogenase (ubiquinone) membrane anchor subunit: SDHD (136300755).
* Fumarate <=> (S)-Malate. (S)-Malate <=> Fumarate + H2O (R01082, EC 4.2.1.2). Catalysed by fumarate hydratase, class II: FH (136290737).
* Crotonoyl-CoA <=> (S)-3-Hydroxybutanoyl-CoA. (S)-3-Hydroxybutanoyl-CoA <=> Crotonoyl-CoA + H2O (R03026, EC 4.2.1.17). Catalysed by enoyl-CoA hydratase: ECHS1; enoyl-CoA hydratase / 3-hydroxyacyl-CoA dehydrogenase / 3,2-trans-enoyl-CoA isomerase: EHHADH; enoyl-CoA hydratase / long-chain 3-hydroxyacyl-CoA dehydrogenase: HADHA.
* (S)-3-Hydroxybutanoyl-CoA <=> Acetoacetyl-CoA. (S)-3-Hydroxybutanoyl-CoA + NAD+ <=> Acetoacetyl-CoA + NADH + H+ (R01975, EC 1.1.1.35). Catalysed by 3-hydroxyacyl-CoA dehydrogenase: HADH (136291309); enoyl-CoA hydratase / 3-hydroxyacyl-CoA dehydrogenase / 3,2-trans-enoyl-CoA isomerase: EHHADH.
* Acetoacetyl-CoA <=> Acetyl-CoA. 2 Acetyl-CoA <=> CoA + Acetoacetyl-CoA (R00238, EC 2.3.1.9). Catalysed by acetyl-CoA C-acetyltransferase: ACAT1 (136285092), ACAT2 (136286952).
* Pyruvate <=> Oxaloacetate. ATP + Pyruvate + HCO3- <=> ADP + Orthophosphate + Oxaloacetate (R00344, EC 6.4.1.1). Catalysed by pyruvate carboxylase: PC (136304692).
* Oxaloacetate <=> (S)-Malate. (S)-Malate + NAD+ <=> Oxaloacetate + NADH + H+ (R00342, EC 1.1.1.37). Catalysed by malate dehydrogenase: MDH1 (136286295); malate dehydrogenase: MDH2 (136299944).
* 2-Oxoglutarate <=> Isocitrate. Isocitrate + NADP+ <=> 2-Oxoglutarate + CO2 + NADPH + H+ (R00267, EC 1.1.1.42). Catalysed by isocitrate dehydrogenase: IDH1 (136293254), IDH2 (136296656).
* Isocitrate <=> cis-Aconitate. Isocitrate <=> cis-Aconitate + H2O (R01900, EC 4.2.1.3). Catalysed by aconitate hydratase: ACO1 (136288411), ACO2 (136289636).
* cis-Aconitate <=> Citrate. Citrate <=> cis-Aconitate + H2O (R01325, EC 4.2.1.3). Catalysed by aconitate hydratase: ACO1, ACO2.
* Citrate <=> Acetyl-CoA. ATP + Citrate + CoA <=> ADP + Orthophosphate + Acetyl-CoA + Oxaloacetate (R00352, EC 2.3.3.8). Catalysed by ATP citrate (pro-S)-lyase: ACLY (136301674).
* Oxaloacetate + Acetyl-CoA <=> Citrate. Citrate + CoA <=> Acetyl-CoA + H2O + Oxaloacetate (R00351, EC 2.3.3.1). Catalysed by citrate synthase: CS (136303803).
* Isocitrate <=> Oxalosuccinate. Isocitrate + NADP+ <=> Oxalosuccinate + NADPH + H+ (R01899, EC 1.1.1.42). Catalysed by isocitrate dehydrogenase: IDH1, IDH2.
* Oxalosuccinate <=> 2-Oxoglutarate. Oxalosuccinate <=> 2-Oxoglutarate + CO2 (R00268, EC 1.1.1.42). Catalysed by isocitrate dehydrogenase: IDH1, IDH2.
* 2-Oxoglutarate <=> L-Glutamate. L-Glutamate + NADP+ + H2O <=> 2-Oxoglutarate + Ammonia + NADPH + H+ (R00248, EC 1.4.1.3). Catalysed by glutamate dehydrogenase (NAD(P)+): GLUD1 (136294124).
* Glutaryl-CoA <=> Crotonoyl-CoA. Glutaryl-CoA + Electron-transferring flavoprotein <=> Crotonoyl-CoA + Reduced electron-transferring flavoprotein + CO2 (R02488, EC 1.3.8.6). Catalysed by glutaryl-CoA dehydrogenase: GCDH (136305688).
* L-2-Aminoadipate <=> 2-Oxoadipate. L-2-Aminoadipate + 2-Oxoglutarate <=> 2-Oxoadipate + L-Glutamate (R01939, EC 2.6.1.39). Catalysed by kynurenine/2-aminoadipate aminotransferase: AADAT (136291185).
* Glycine <=> L-Serine. 5,10-Methylenetetrahydrofolate + Glycine + H2O <=> Tetrahydrofolate + L-Serine (R00945, EC 2.1.2.1). Catalysed by glycine hydroxymethyltransferase: SHMT1 (136297666), SHMT2 (136303797).
* L-Serine <=> Hydroxypyruvate. L-Serine + Glyoxylate <=> Hydroxypyruvate + Glycine (R00588, EC 2.6.1.45). Catalysed by alanine-glyoxylate transaminase / serine-glyoxylate transaminase / serine-pyruvate transaminase: AGXT (136295299).
* Hydroxypyruvate <=> D-Glycerate. D-Glycerate + NAD+ <=> Hydroxypyruvate + NADH + H+ (R01388, EC 1.1.1.81). Catalysed by glyoxylate/hydroxypyruvate reductase: GRHPR (136288604).
* 2-Phospho-D-glycerate <=> Phosphoenolpyruvate. 2-Phospho-D-glycerate <=> Phosphoenolpyruvate + H2O (R00658, EC 4.2.1.11). Catalysed by enolase 1/2/3: ENO2 (136284929), ENO1 (136300504).
* 5-Carboxy-2-pentenoyl-CoA <=> (3S)-3-Hydroxyadipyl-CoA. 5-Carboxy-2-pentenoyl-CoA + H2O <=> (3S)-3-Hydroxyadipyl-CoA (R06942, EC 4.2.1.17). Catalysed by enoyl-CoA hydratase: ECHS1; enoyl-CoA hydratase / 3-hydroxyacyl-CoA dehydrogenase / 3,2-trans-enoyl-CoA isomerase: EHHADH; enoyl-CoA hydratase / long-chain 3-hydroxyacyl-CoA dehydrogenase: HADHA.
* (3S)-3-Hydroxyadipyl-CoA <=> 3-Oxoadipyl-CoA. (3S)-3-Hydroxyadipyl-CoA + NAD+ <=> 3-Oxoadipyl-CoA + NADH + H+ (R06941, EC 1.1.1.35). Catalysed by 3-hydroxyacyl-CoA dehydrogenase: HADH; enoyl-CoA hydratase / 3-hydroxyacyl-CoA dehydrogenase / 3,2-trans-enoyl-CoA isomerase: EHHADH.
* Oxaloacetate <=> L-Aspartate. L-Aspartate + 2-Oxoglutarate <=> Oxaloacetate + L-Glutamate (R00355, EC 2.6.1.1). Catalysed by aspartate aminotransferase, cytoplasmic: GOT1 (136293935); aspartate aminotransferase, mitochondrial: GOT2 (136295810).
* Pyruvate <=> L-Alanine. L-Alanine + 2-Oxoglutarate <=> Pyruvate + L-Glutamate (R00258, EC 2.6.1.2). Catalysed by alanine transaminase: GPT2 (136295665).
* Acetate <=> Acetyl-CoA. ATP + Acetate + CoA <=> AMP + Diphosphate + Acetyl-CoA (R00235, EC 6.2.1.1). Catalysed by acetyl-CoA synthetase: ACSS1 (136286241), 136292581, ACSS2 (136298101).
* (2R)-3-Sulfolactate <=> 3-Sulfopyruvate. (2R)-3-Sulfolactate + NAD+ <=> 3-Sulfopyruvate + NADH + H+ (R07136, EC 1.1.1.37). Catalysed by malate dehydrogenase: MDH1; malate dehydrogenase: MDH2.
* 3-Oxopropanoate <=> Acetyl-CoA. 3-Oxopropanoate + CoA + NAD+ <=> Acetyl-CoA + CO2 + NADH + H+ (R00705, EC 1.2.1.18, 1.2.1.27). Catalysed by malonate-semialdehyde dehydrogenase (acetylating) / methylmalonate-semialdehyde dehydrogenase: ALDH6A1 (136292579).
* 3-Oxopropanoate <=> Acetyl-CoA. 3-Oxopropanoate + CoA + NADP+ <=> Acetyl-CoA + CO2 + NADPH + H+ (R00706, EC 1.2.1.18). Catalysed by malonate-semialdehyde dehydrogenase (acetylating) / methylmalonate-semialdehyde dehydrogenase: ALDH6A1.
* Glycerone <=> Glycerone phosphate. ATP + Glycerone <=> ADP + Glycerone phosphate (R01011, EC 2.7.1.29). Catalysed by triose/dihydroxyacetone kinase / FAD-AMP lyase (cyclizing): TKFC (136292107).
* D-Fructose 6-phosphate <=> D-Fructose 1,6-bisphosphate. ATP + D-Fructose 6-phosphate <=> ADP + D-Fructose 1,6-bisphosphate (R00756, EC 2.7.1.11). Catalysed by 6-phosphofructokinase 1: PFKL (136295538), PFKP (136299090), PFKM (136305630).
* Acetaldehyde <=> Acetate. Acetaldehyde + NAD+ + H2O <=> Acetate + NADH + H+ (R00710, EC 1.2.1.3). Catalysed by aldehyde dehydrogenase (NAD+): ALDH2 (136298614), 136299824; aldehyde dehydrogenase family 9 member A1: ALDH9A1 (136294406); aldehyde dehydrogenase family 7 member A1: ALDH7A1 (136288360).
* Acetaldehyde <=> Acetate. Acetaldehyde + NADP+ + H2O <=> Acetate + NADPH + H+ (R00711, EC 1.2.1.5). Catalysed by aldehyde dehydrogenase (NAD(P)+): 136291930.
* Glycolate <=> Glyoxylate. Glycolate + NADP+ <=> Glyoxylate + NADPH + H+ (R00465, EC 1.1.1.79). Catalysed by glyoxylate/hydroxypyruvate reductase: GRHPR.
* Glycolate <=> Glyoxylate. Glycolate + Oxygen <=> Glyoxylate + Hydrogen peroxide (R00475, EC 1.1.3.15). Catalysed by (S)-2-hydroxy-acid oxidase: HAO2 (136284967), HAO1 (136286362).
* Succinate <=> Succinyl-CoA. ITP + Succinate + CoA <=> IDP + Orthophosphate + Succinyl-CoA (R00727, EC 6.2.1.4). Catalysed by succinyl-CoA synthetase alpha subunit: SUCLG1 (136290933); succinyl-CoA synthetase beta subunit: SUCLA2 (136285242), SUCLG2 (136296370).
* Fumarate + Acetoacetate <=> 4-Fumarylacetoacetate. Acetoacetate + Fumarate <=> 4-Fumarylacetoacetate + H2O (R01364, EC 3.7.1.2). Catalysed by fumarylacetoacetase: FAH (136296764).
* Pyruvate <=> Phosphoenolpyruvate. ATP + Pyruvate <=> ADP + Phosphoenolpyruvate (R00200, EC 2.7.1.40). Catalysed by pyruvate kinase: PKM (136296678).
* Pyruvate <=> Acetyl-CoA. Pyruvate + CoA + NAD+ <=> Acetyl-CoA + CO2 + NADH + H+ (R00209, EC 1.2.1.104). Catalysed by pyruvate dehydrogenase E1 component subunit alpha: PDHA1 (136285572); pyruvate dehydrogenase E1 component subunit beta: PDHB (136296603); dihydrolipoyl dehydrogenase: DLD (136289271); pyruvate dehydrogenase E2 component (dihydrolipoyllysine-residue acetyltransferase): DLAT (136300773).
* Succinate semialdehyde <=> Succinate. Succinate semialdehyde + NAD+ + H2O <=> Succinate + NADH + H+ (R00713, EC 1.2.1.24). Catalysed by succinate-semialdehyde dehydrogenase: ALDH5A1 (136293109).
* Oxaloacetate <=> Phosphoenolpyruvate. GTP + Oxaloacetate <=> GDP + Phosphoenolpyruvate + CO2 (R00431, EC 4.1.1.32). Catalysed by phosphoenolpyruvate carboxykinase (GTP): PCK1 (136298245).
* Oxaloacetate <=> Phosphoenolpyruvate. ITP + Oxaloacetate <=> IDP + Phosphoenolpyruvate + CO2 (R00726, EC 4.1.1.32). Catalysed by phosphoenolpyruvate carboxykinase (GTP): PCK1.
* L-Glutamate <=> 2-Oxoglutarate. L-Glutamate + NAD+ + H2O <=> 2-Oxoglutarate + Ammonia + NADH + H+ (R00243, EC 1.4.1.3). Catalysed by glutamate dehydrogenase (NAD(P)+): GLUD1.
* 2-Oxoglutarate <=> Succinyl-CoA. 2-Oxoglutarate + CoA + NAD+ <=> Succinyl-CoA + CO2 + NADH + H+ (R08549, EC 1.2.1.105). Catalysed by 2-oxoglutarate dehydrogenase E1 component: OGDHL (136294113), OGDH (136302810); dihydrolipoyl dehydrogenase: DLD; 2-oxoglutarate dehydrogenase E2 component (dihydrolipoamide succinyltransferase): DLST (136292591).
* L-Glutamate <=> 4-Aminobutanoate. L-Glutamate <=> 4-Aminobutanoate + CO2 (R00261, EC 4.1.1.15). Catalysed by glutamate decarboxylase: GAD1 (136293323), GAD2 (136298482).
* 4-Aminobutanoate <=> Succinate semialdehyde. 4-Aminobutanoate + 2-Oxoglutarate <=> Succinate semialdehyde + L-Glutamate (R01648, EC 2.6.1.19). Catalysed by 4-aminobutyrate aminotransferase / (S)-3-amino-2-methylpropionate transaminase: ABAT (136298071).
* L-Glutamate <=> L-Glutamyl-tRNA(Glu). tRNA(Glu) + L-Glutamate + ATP <=> L-Glutamyl-tRNA(Glu) + Diphosphate + AMP (R05578, EC 6.1.1.17). Catalysed by glutamyl-tRNA synthetase: EARS2 (136297694); bifunctional glutamyl/prolyl-tRNA synthetase: EPRS1 (136286550).
* 5-Aminolevulinate <=> Porphobilinogen. 2 5-Aminolevulinate <=> Porphobilinogen + 2 H2O (R00036, EC 4.2.1.24). Catalysed by porphobilinogen synthase: ALAD (136299448).
* Porphobilinogen <=> Hydroxymethylbilane. 4 Porphobilinogen + H2O <=> Hydroxymethylbilane + 4 Ammonia (R00084, EC 2.5.1.61). Catalysed by hydroxymethylbilane synthase: HMBS (136300757).
* Hydroxymethylbilane <=> Uroporphyrinogen III. Hydroxymethylbilane <=> Uroporphyrinogen III + H2O (R03165, EC 4.2.1.75). Catalysed by uroporphyrinogen-III synthase: UROS (136293769).
* Isocitrate <=> 2-Oxoglutarate. Isocitrate + NAD+ <=> 2-Oxoglutarate + CO2 + NADH + H+ (R00709, EC 1.1.1.41). Catalysed by isocitrate dehydrogenase (NAD+): IDH3B (136290832), IDH3A (136296631).
* D-Ribose 5-phosphate <=> 5-Phospho-alpha-D-ribose 1-diphosphate. ATP + D-Ribose 5-phosphate <=> AMP + 5-Phospho-alpha-D-ribose 1-diphosphate (R01049, EC 2.7.6.1). Catalysed by ribose-phosphate pyrophosphokinase: PRPS2 (136285531), PRPS1 (136300221).
* L-Pipecolate <=> (S)-2,3,4,5-Tetrahydropyridine-2-carboxylate. L-Pipecolate + Oxygen <=> (S)-2,3,4,5-Tetrahydropyridine-2-carboxylate + Hydrogen peroxide (R02204, EC 1.5.3.7). Catalysed by sarcosine oxidase / L-pipecolate oxidase: PIPOX (136299998).
* L-2-Aminoadipate 6-semialdehyde <=> L-2-Aminoadipate. L-2-Aminoadipate 6-semialdehyde + NAD+ + H2O <=> L-2-Aminoadipate + NADH + H+ (R03102, EC 1.2.1.31). Catalysed by aldehyde dehydrogenase family 7 member A1: ALDH7A1.
* L-2-Aminoadipate 6-semialdehyde <=> L-2-Aminoadipate. L-2-Aminoadipate 6-semialdehyde + NADP+ + H2O <=> L-2-Aminoadipate + NADPH + H+ (R03103, EC 1.2.1.31). Catalysed by aldehyde dehydrogenase family 7 member A1: ALDH7A1.
* L-Serine <=> 5,10-Methylenetetrahydromethanopterin. L-Serine + 5,6,7,8-Tetrahydromethanopterin <=> 5,10-Methylenetetrahydromethanopterin + Glycine + H2O (R09099, EC 2.1.2.1). Catalysed by glycine hydroxymethyltransferase: SHMT1, SHMT2.
* 2-Phospho-D-glycerate <=> 3-Phospho-D-glycerate (R01518, EC 5.4.2.11). Catalysed by 2,3-bisphosphoglycerate-dependent phosphoglycerate mutase: PGAM1 (136293917); bisphosphoglycerate/phosphoglycerate mutase: BPGM (136290030).
* alpha-D-Glucose 6-phosphate <=> beta-D-Fructose 6-phosphate (R02740, EC 5.3.1.9). Catalysed by glucose-6-phosphate isomerase: GPI.
* Homogentisate <=> 4-Maleylacetoacetate. Homogentisate + Oxygen <=> 4-Maleylacetoacetate (R02519, EC 1.13.11.5). Catalysed by homogentisate 1,2-dioxygenase: HGD (136284859).
* 4-Maleylacetoacetate <=> 4-Fumarylacetoacetate (R03181, EC 5.2.1.2). Catalysed by maleylacetoacetate isomerase: GSTZ1 (136292617).
* 3-Fumarylpyruvate <=> Fumarate + Pyruvate. 3-Fumarylpyruvate + H2O <=> Fumarate + Pyruvate (R01085, EC 3.7.1.5). Catalysed by acylpyruvate hydrolase: FAHD1 (136297719).
* Gentisate aldehyde <=> 2,5-Dihydroxybenzoate. 2,5-Dihydroxybenzoate + Hydrogen peroxide <=> Gentisate aldehyde + Oxygen + H2O (R02657, EC 1.2.3.1). Catalysed by aldehyde oxidase: AOX1 (136293197).
* S-(Hydroxymethyl)glutathione <=> S-Formylglutathione. S-(Hydroxymethyl)glutathione + NAD+ <=> S-Formylglutathione + NADH + H+ (R06983, EC 1.1.1.284). Catalysed by S-(hydroxymethyl)glutathione dehydrogenase / alcohol dehydrogenase: 136291353.
* S-Formylglutathione <=> Formate. S-Formylglutathione + H2O <=> Formate + Glutathione (R00527, EC 3.1.2.12). Catalysed by S-formylglutathione hydrolase: ESD (136285247).
* 5-Methyltetrahydrofolate <=> 5,10-Methylenetetrahydrofolate. 5-Methyltetrahydrofolate + NADP+ <=> 5,10-Methylenetetrahydrofolate + NADPH + H+ (R01224, EC 1.5.1.53). Catalysed by methylenetetrahydrofolate reductase (NADPH): MTHFR (136300708).
* D-Gluconic acid <=> 6-Phospho-D-gluconate. ATP + D-Gluconic acid <=> ADP + 6-Phospho-D-gluconate (R01737, EC 2.7.1.12). Catalysed by gluconokinase: IDNK (136288506).
* Xanthine <=> Urate. Xanthine + NAD+ + H2O <=> Urate + NADH + H+ (R02103, EC 1.17.1.4). Catalysed by xanthine dehydrogenase/oxidase: XDH (136286502).
* Urate <=> 5-Hydroxyisourate. Urate + Oxygen + H2O <=> 5-Hydroxyisourate + Hydrogen peroxide (R02106, EC 1.7.3.3). Catalysed by urate oxidase: 136294881.
* Ammonia <=> L-Glutamine. ATP + L-Glutamate + Ammonia <=> ADP + Orthophosphate + L-Glutamine (R00253, EC 6.3.1.2). Catalysed by glutamine synthetase: GLUL (136294417), 136299590.
* 1,3,7-Trimethyluric acid <=> 3,6,8-Trimethylallantoin. 1,3,7-Trimethyluric acid + Oxygen + 2 H2O <=> 3,6,8-Trimethylallantoin + CO2 + Hydrogen peroxide (R07981, EC 1.7.3.3). Catalysed by urate oxidase: 136294881.
* 3'-Phosphoadenylyl sulfate <=> Adenylyl sulfate. 3'-Phosphoadenylyl sulfate + H2O <=> Adenylyl sulfate + Orthophosphate (R00508, EC 3.1.3.7). Catalysed by 3'(2'), 5'-bisphosphate nucleotidase: BPNT1 (136286547); Golgi-resident PAP phosphatase: BPNT2 (136288144).
* Sulfite <=> Sulfate. Sulfite + Oxygen + H2O <=> Sulfate + Hydrogen peroxide (R00533, EC 1.8.3.1). Catalysed by sulfite oxidase: SUOX (136304992).
* Hydrogen sulfide <=> S-Sulfanylglutathione. Hydrogen sulfide + Glutathione + Quinone <=> S-Sulfanylglutathione + Hydroquinone (R11929, EC 1.8.5.8). Catalysed by eukaryotic sulfide quinone oxidoreductase: SQOR (136296663).
* Thiosulfate <=> Sulfite. Thiosulfate + Cyanide ion <=> Sulfite + Thiocyanate (R01931, EC 2.8.1.1). Catalysed by thiosulfate/3-mercaptopyruvate sulfurtransferase: TST (136289845).
* Carbamoyl phosphate <=> Ammonia + CO2. 2 ATP + Ammonia + CO2 + H2O <=> 2 ADP + Orthophosphate + Carbamoyl phosphate (R00149, EC 6.3.4.16). Catalysed by carbamoyl-phosphate synthase (ammonia): CPS1 (136293111).
* D-Glucose 1-phosphate <=> UDP-glucose. UTP + D-Glucose 1-phosphate <=> Diphosphate + UDP-glucose (R00289, EC 2.7.7.9). Catalysed by UTP--glucose-1-phosphate uridylyltransferase: UGP2 (136286298).
* UDP-glucose <=> UDP-glucuronate. UDP-glucose + H2O + 2 NAD+ <=> UDP-glucuronate + 2 NADH + 2 H+ (R00286, EC 1.1.1.22). Catalysed by UDPglucose 6-dehydrogenase: UGDH (136291043).
* O-Phospho-L-serine <=> L-Serine. O-Phospho-L-serine + H2O <=> L-Serine + Orthophosphate (R00582, EC 3.1.3.3). Catalysed by phosphoserine phosphatase: PSPH (136299982).
* Ethanol <=> Acetaldehyde. Ethanol + NADP+ <=> Acetaldehyde + NADPH + H+ (R00746, EC 1.1.1.2). Catalysed by alcohol dehydrogenase (NADP+): AKR1A1 (136294709).
* Ethanol <=> Acetaldehyde. Ethanol + NAD+ <=> Acetaldehyde + NADH + H+ (R00754, EC 1.1.1.1). Catalysed by S-(hydroxymethyl)glutathione dehydrogenase / alcohol dehydrogenase: 136291353.
* D-Fructose 1-phosphate <=> Glycerone phosphate. D-Fructose 1-phosphate <=> Glycerone phosphate + D-Glyceraldehyde (R02568, EC 4.1.2.13). Catalysed by fructose-bisphosphate aldolase, class I: 136288544, ALDOC, ALDOA.
* alpha-D-Glucose <=> beta-D-Glucose (R01602, EC 5.1.3.3). Catalysed by aldose 1-epimerase: GALM (136286266).
* beta-D-Glucose <=> beta-D-Glucose 6-phosphate. ATP + beta-D-Glucose <=> ADP + beta-D-Glucose 6-phosphate (R01600, EC 2.7.1.2). Catalysed by glucokinase: GCK (136302656).
* beta-D-Glucose <=> beta-D-Glucose 6-phosphate. beta-D-Glucose + ADP <=> beta-D-Glucose 6-phosphate + AMP (R09086, EC 2.7.1.147). Catalysed by ADP-dependent glucokinase: ADPGK (136296647).
* alpha-D-Glucose <=> alpha-D-Glucose 6-phosphate. ATP + alpha-D-Glucose <=> ADP + alpha-D-Glucose 6-phosphate (R01786, EC 2.7.1.2). Catalysed by glucokinase: GCK.
* alpha-D-Glucose <=> alpha-D-Glucose 6-phosphate. alpha-D-Glucose + ADP <=> alpha-D-Glucose 6-phosphate + AMP (R09085, EC 2.7.1.147). Catalysed by ADP-dependent glucokinase: ADPGK.
* D-Glucose 1-phosphate <=> alpha-D-Glucose 6-phosphate (R00959, EC 5.4.2.2). Catalysed by phosphoglucomutase: PGM1 (136294818); phosphoglucomutase / phosphopentomutase: PGM2 (136291029).
* Butanoyl-CoA <=> Crotonoyl-CoA. Butanoyl-CoA + FAD <=> FADH2 + Crotonoyl-CoA (R01175, EC 1.3.8.1). Catalysed by butyryl-CoA dehydrogenase: ACADS (136298965).
* Benzoyl phosphate <=> Benzoate. Benzoyl phosphate + H2O <=> Benzoate + Orthophosphate (R01421, EC 3.6.1.7). Catalysed by acylphosphatase: ACYP1 (136292596).
* Pyridoxal <=> 4-Pyridoxate. Pyridoxal + Oxygen + H2O <=> 4-Pyridoxate + Hydrogen peroxide (R01709, EC 1.2.3.1). Catalysed by aldehyde oxidase: AOX1.
* (S)-Lactate <=> Pyruvate. (S)-Lactate + NAD+ <=> Pyruvate + NADH + H+ (R00703, EC 1.1.1.27). Catalysed by L-lactate dehydrogenase: LDHB (136289682), LDHA (136292235).
* 6-Hydroxyhexanoic acid <=> Adipate semialdehyde. 6-Hydroxyhexanoic acid + NADP+ <=> Adipate semialdehyde + NADPH + H+ (R05231, EC 1.1.1.2). Catalysed by alcohol dehydrogenase (NADP+): AKR1A1.
* 3-Hydroxy-3-(4-methylpent-3-en-1-yl)glutaryl-CoA <=> 7-Methyl-3-oxo-6-octenoyl-CoA. 3-Hydroxy-3-(4-methylpent-3-en-1-yl)glutaryl-CoA <=> 7-Methyl-3-oxo-6-octenoyl-CoA + Acetate (R08090, EC 4.1.3.4). Catalysed by hydroxymethylglutaryl-CoA lyase: HMGCL (136301500).
* 3-Hydroxy-5-methylhex-4-enoyl-CoA <=> 5-Methyl-3-oxo-4-hexenoyl-CoA. 3-Hydroxy-5-methylhex-4-enoyl-CoA + NAD+ <=> 5-Methyl-3-oxo-4-hexenoyl-CoA + NADH + H+ (R08094, EC 1.1.1.35). Catalysed by 3-hydroxyacyl-CoA dehydrogenase: HADH.
* O-Phospho-L-serine <=> 3-Phosphonooxypyruvate. O-Phospho-L-serine + 2-Oxoglutarate <=> 3-Phosphonooxypyruvate + L-Glutamate (R04173, EC 2.6.1.52). Catalysed by phosphoserine aminotransferase: PSAT1 (136288514).
* Protoanemonin <=> cis-Acetylacrylate. Protoanemonin + H2O <=> cis-Acetylacrylate (R05510, EC 3.1.1.45). Catalysed by carboxymethylenebutenolidase: CMBL (136291236), 136302495.
* cis-4-Carboxymethylenebut-2-en-4-olide <=> 2-Maleylacetate. cis-4-Carboxymethylenebut-2-en-4-olide + H2O <=> 2-Maleylacetate (R03893, EC 3.1.1.45). Catalysed by carboxymethylenebutenolidase: CMBL, 136302495.
* Chloroacetaldehyde <=> Chloroacetic acid. Chloroacetaldehyde + NAD+ + H2O <=> Chloroacetic acid + NADH + H+ (R05286, EC 1.2.1.3). Catalysed by aldehyde dehydrogenase (NAD+): ALDH2, 136299824.
* trans-3-Chloro-2-propene-1-ol <=> trans-3-Chloroallyl aldehyde. trans-3-Chloro-2-propene-1-ol + NAD+ <=> trans-3-Chloroallyl aldehyde + NADH + H+ (R05233, EC 1.1.1.1). Catalysed by S-(hydroxymethyl)glutathione dehydrogenase / alcohol dehydrogenase: 136291353.
* trans-3-Chloroallyl aldehyde <=> trans-3-Chloroacrylic acid. trans-3-Chloroallyl aldehyde + H2O <=> trans-3-Chloroacrylic acid + 2 H+ (R05237, EC 1.2.1.3). Catalysed by aldehyde dehydrogenase (NAD+): ALDH2, 136299824.
* cis-3-Chloro-2-propene-1-ol <=> cis-3-Chloroallyl aldehyde. cis-3-Chloro-2-propene-1-ol + NAD+ <=> cis-3-Chloroallyl aldehyde + NADH + H+ (R05234, EC 1.1.1.1). Catalysed by S-(hydroxymethyl)glutathione dehydrogenase / alcohol dehydrogenase: 136291353.
* cis-3-Chloroallyl aldehyde <=> cis-3-Chloroacrylic acid. cis-3-Chloroallyl aldehyde + H2O <=> cis-3-Chloroacrylic acid + 2 H+ (R05238, EC 1.2.1.3). Catalysed by aldehyde dehydrogenase (NAD+): ALDH2, 136299824.
* Phenylacetaldehyde <=> Phenylacetic acid. Phenylacetaldehyde + NAD+ + H2O <=> Phenylacetic acid + NADH + H+ (R02536, EC 1.2.1.5). Catalysed by aldehyde dehydrogenase (NAD(P)+): 136291930.
* Phenylacetaldehyde <=> Phenylacetic acid. Phenylacetaldehyde + NADP+ + H2O <=> Phenylacetic acid + NADPH + H+ (R02537, EC 1.2.1.5). Catalysed by aldehyde dehydrogenase (NAD(P)+): 136291930.
* cis-2-Chloro-4-carboxymethylenebut-2-en-1,4-olide <=> 2-Chloromaleylacetate. cis-2-Chloro-4-carboxymethylenebut-2-en-1,4-olide + H2O <=> 2-Chloromaleylacetate (R05511, EC 3.1.1.45). Catalysed by carboxymethylenebutenolidase: CMBL, 136302495.
* trans-4-Carboxymethylenebut-2-en-4-olide <=> 2-Maleylacetate. trans-4-Carboxymethylenebut-2-en-4-olide + H2O <=> 2-Maleylacetate (R06838, EC 3.1.1.45). Catalysed by carboxymethylenebutenolidase: CMBL, 136302495.
* 2,5-Dichloro-carboxymethylenebut-2-en-4-olide <=> 2,5-Dichloro-4-oxohex-2-enedioate. 2,5-Dichloro-carboxymethylenebut-2-en-4-olide + H2O <=> 2,5-Dichloro-4-oxohex-2-enedioate (R06835, EC 3.1.1.45). Catalysed by carboxymethylenebutenolidase: CMBL, 136302495.
* 1-Hydroxymethylnaphthalene <=> 1-Naphthaldehyde. 1-Hydroxymethylnaphthalene + NAD+ <=> 1-Naphthaldehyde + NADH + H+ (R06917, EC 1.1.1.1). Catalysed by S-(hydroxymethyl)glutathione dehydrogenase / alcohol dehydrogenase: 136291353.
* (2-Naphthyl)methanol <=> 2-Naphthaldehyde. (2-Naphthyl)methanol + NAD+ <=> 2-Naphthaldehyde + NADH + H+ (R06927, EC 1.1.1.1). Catalysed by S-(hydroxymethyl)glutathione dehydrogenase / alcohol dehydrogenase: 136291353.
* 5-Fluoromuconolactone <=> 2-Maleylacetate. 5-Fluoromuconolactone + H2O <=> 2-Maleylacetate + Hydrofluoric acid (R08120, EC 3.1.1.45). Catalysed by carboxymethylenebutenolidase: CMBL, 136302495.
* 4-Fluoromuconolactone <=> 2-Maleylacetate. 4-Fluoromuconolactone + H2O <=> 2-Maleylacetate + Hydrofluoric acid (R08121, EC 3.1.1.45). Catalysed by carboxymethylenebutenolidase: CMBL, 136302495.
* 2,3,5-Trichlorodienelactone <=> 2,3,5-Trichloromaleylacetate. 2,3,5-Trichlorodienelactone + H2O <=> 2,3,5-Trichloromaleylacetate (R09136, EC 3.1.1.45). Catalysed by carboxymethylenebutenolidase: CMBL, 136302495.
* 3-Chloro-2-methyldienelactone <=> 3-Chloro-2-methylmaleylacetate. 3-Chloro-2-methyldienelactone + H2O <=> 3-Chloro-2-methylmaleylacetate (R09220, EC 3.1.1.45). Catalysed by carboxymethylenebutenolidase: CMBL, 136302495.
* 2-Chloro-5-methyl-cis-dienelactone <=> 2-Chloro-5-methylmaleylacetate. 2-Chloro-5-methyl-cis-dienelactone + H2O <=> 2-Chloro-5-methylmaleylacetate (R09222, EC 3.1.1.45). Catalysed by carboxymethylenebutenolidase: CMBL, 136302495.

Other genes on the map
* AMACR (136288831): alpha-methylacyl-CoA racemase [K01796; EC 5.1.99.4]

The pathway described above: Microbial metabolism in diverse environments - Chamaea fasciata (wrentit)
KEGG pathway cfai01120
Class: Pathway map

Modules complete in this genome
* Pentose phosphate pathway, oxidative phase, glucose-6P => ribulose-5P (M00006)
* Pentose phosphate pathway, non-oxidative phase, fructose-6P => ribose-5P (M00007)
